Drug metabolism in Homo sapiens (part 2 of 4)
Subsystem of blankName (QuantitativeBiology/ai-hackathon-humangem), a genome-scale metabolic model of Homo sapiens. It holds 572 reactions and 55 genes.

- simvastatin dihydroxy acid form [cytosol] <=> simvastatin dihydroxy acid form [extracellular]. efflux of simvastatin dihydroxy acid form into hepatic vein, no gene assigned. PMID 1971563.
- ATP + simvastatin dihydroxy acid form => AMP + PPi + simvastatin lactone form in the cytosol. conversion of open acid form to lactone form of simvastatin, no gene assigned. PMID 11950779.
- simvastatin lactone form [cytosol] <=> simvastatin lactone form [endoplasmic reticulum]. SMVitr, no gene assigned.
- H+ + NADPH + O2 + simvastatin lactone form => NADP+ + 3',5'-dihydrodiol-simvastatin-lactone form in the endoplasmic reticulum. formation of 3,5-dihydrodoil simvastatin (EC 1.14.13.-, 1.14.14.1), encoded by CYP2D6 or CYP3A5 or CYP2C8 or CYP3A4. PMID 9321523.
- 3',5'-dihydrodiol-simvastatin-lactone form [endoplasmic reticulum] <=> 3',5'-dihydrodiol-simvastatin-lactone form [cytosol]. 35DSMVitr, no gene assigned.
- ATP [cytosol] + H2O [cytosol] + 3',5'-dihydrodiol-simvastatin-lactone form [cytosol] => ADP [cytosol] + H+ [cytosol] + Pi [cytosol] + 3',5'-dihydrodiol-simvastatin-lactone form [extracellular]. efflux of 3,5-dihydrodiol-simvastatin-lactone form into bile, no gene assigned. PMID 19482594, 16321621, 15497697. ISBN:9780071769396
- H+ + NADPH + O2 + simvastatin lactone form => H2O + NADP+ + 6'-beta-hydroxy simvastatin lactone in the endoplasmic reticulum. oxidation of simvastatin to 6-beta-hydroxy simvastatin (EC 1.14.13.-, 1.14.14.1), encoded by CYP2D6 or CYP3A5 or CYP2C8 or CYP3A4. PMID 9321523, 9804052, 1976071, 1971563, 15998357, 9217719, 16388406.
- 6'-beta-hydroxy simvastatin lactone => 3'-hydroxy-simvastatin-lactone form in the endoplasmic reticulum. acid catalyzed rearrangement of 6-beta-hydroxy-simvastatin to 3-hydroxy simvastatin (EC 1.14.13.-, 1.14.14.1), encoded by CYP2D6 or CYP3A5 or CYP2C8 or CYP3A4. PMID 9321523, 9804052, 1976071, 1971563, 15998357, 9217719, 16388406.
- 3'-hydroxy-simvastatin-lactone form [endoplasmic reticulum] <=> 3'-hydroxy-simvastatin-lactone form [cytosol]. 3HSMVitr, no gene assigned.
- H2O + 3'-hydroxy-simvastatin-lactone form => H+ + 3'-hydroxy-simvastatin-acid form in the cytosol. conversion of 3-hydroxy simvastatin lactone to acid form (EC 3.1.1.2), encoded by PON3. PMID 1976071, 9321523.
- ATP [cytosol] + H2O [cytosol] + 3'-hydroxy-simvastatin-acid form [cytosol] => ADP [cytosol] + H+ [cytosol] + Pi [cytosol] + 3'-hydroxy-simvastatin-acid form [extracellular]. efflux of 3-hydroxy-simvastatin-acid form into bile, no gene assigned. PMID 19482594, 16321621, 15497697. ISBN:9780071769396
- 6'-beta-hydroxy simvastatin lactone [endoplasmic reticulum] <=> 6'-beta-hydroxy simvastatin lactone [cytosol]. 6HSMVitr, no gene assigned.
- H2O + 6'-beta-hydroxy simvastatin lactone => H+ + 6'-beta-hydroxy simvastatin acid in the cytosol. conversion of 6-beta-hydroxy simvastatin lactone to acid form (EC 3.1.1.2), encoded by PON3. PMID 1976071, 9321523.
- ATP [cytosol] + H2O [cytosol] + 6'-beta-hydroxy simvastatin acid [cytosol] => ADP [cytosol] + H+ [cytosol] + Pi [cytosol] + 6'-beta-hydroxy simvastatin acid [extracellular]. efflux of 6-beta-hydroxy simvastatin acid into bile, no gene assigned. PMID 19482594, 16321621, 15497697. ISBN:9780071769396
- H+ + NADPH + O2 + simvastatin lactone form => 2 H2O + NADP+ + 6'-exomethylene-simvastatin-lactone form in the endoplasmic reticulum. oxidation of simvastatin to 6-exomethylene lactone form (EC 1.14.13.-, 1.14.14.1), encoded by CYP2D6 or CYP3A5 or CYP2C8 or CYP3A4. PMID 9321523, 9804052, 1976071, 1971563, 15998357, 9217719, 16388406.
- NADPH + 2 O2 + 6'-exomethylene-simvastatin-lactone form => H2O2 + NADP+ + 6'-beta-carboxy-simvastatin-lactone form in the endoplasmic reticulum. oxidation of 6-exomethylene simvastatin to 6-beta-hydroxy carboxy simvastatin lactone form (EC 1.14.13.-, 1.14.14.1), encoded by CYP2D6 or CYP3A5 or CYP2C8 or CYP3A4. PMID 9321523, 9804052, 1976071, 1971563, 15998357, 9217719, 16388406.
- 6'-beta-carboxy-simvastatin-lactone form [cytosol] <=> 6'-beta-carboxy-simvastatin-lactone form [endoplasmic reticulum]. 6CSMVitr, no gene assigned.
- H+ + H2O + NADPH + O2 + 6'-exomethylene-simvastatin-lactone form => H2O2 + NADP+ + 6'-beta-hydroxy-methyl-simvastatin-lactone form in the endoplasmic reticulum. oxidation of 6-exomethylene simvastatin to 6-beta-hydroxy methyl simvastatin (EC 1.14.13.-, 1.14.14.1), encoded by CYP2D6 or CYP3A5 or CYP2C8 or CYP3A4. PMID 9321523, 9804052, 1976071, 1971563, 15998357, 9217719, 16388406.
- 6'-beta-hydroxy-methyl-simvastatin-lactone form [cytosol] <=> 6'-beta-hydroxy-methyl-simvastatin-lactone form [endoplasmic reticulum]. 6HMSMVitr, no gene assigned.
- simvastatin dihydroxy acid form [cytosol] <=> simvastatin dihydroxy acid form [endoplasmic reticulum]. SMVACIDitr, no gene assigned.
- UDP-glucuronate + simvastatin dihydroxy acid form => UDP + simvastatin-acyl-glucuronide in the endoplasmic reticulum. glucuronidation of the open acid form of simvastatin (EC 2.4.1.17), encoded by UGT1A1 or UGT1A3. PMID 11950779.
- H2O + simvastatin-acyl-glucuronide => glucuronate + H+ + simvastatin dihydroxy acid form in the endoplasmic reticulum. beta-glucuronidation of simvastatin-acyl-glucuronide to simvastatin dihydroxy acid form (EC 3.2.1.31), encoded by GUSB. PMID 11950779.
- simvastatin-acyl-glucuronide => glucuronate + simvastatin lactone form in the endoplasmic reticulum. spontaneous conversion of glucuronide to lactone form of simvastatin, no gene assigned. PMID 11950779.
- ATP [cytosol] + H2O [cytosol] + rosuvastatin [cytosol] => ADP [cytosol] + H+ [cytosol] + Pi [cytosol] + rosuvastatin [extracellular]. efflux of rosuvastatin by BCRP from the enterocytes into lumen, encoded by ABCG2. https://link.springer.com/chapter/10.1007/978-1-4419-0840-7_2
- rosuvastatin [cytosol] <=> rosuvastatin [extracellular]. exit of rosuvastatin into hepatic vein, no gene assigned. PMID 11256847, 14693307.
- rosuvastatin [cytosol] <=> rosuvastatin [endoplasmic reticulum]. RSVitr, no gene assigned.
- H+ + NADPH + O2 + 2 SAH + rosuvastatin => H2O2 + NADP+ + 2 SAM + N-desmethyl-rosuvastatin in the endoplasmic reticulum. demethylation of rosuvastatin in hepatocytes (EC 1.14.13.-), encoded by CYP2C9 or CYP2C19. PMID 14693307, 11256847, 22108655.
- N-desmethyl-rosuvastatin [cytosol] <=> N-desmethyl-rosuvastatin [endoplasmic reticulum]. NDERSVitr, no gene assigned.
- 2 UDP-glucuronate + rosuvastatin => 2 UDP + rosuvastatin-glucuronide in the endoplasmic reticulum. glucuronidation of rosuvastatin in hepatocytes, no gene assigned. PMID 14693307, 11256847, 22108655.
- rosuvastatin-glucuronide => 2 glucuronate + rosuvastatin-5S-lactone in the endoplasmic reticulum. spontaneous conversion to rosuvastatin-5S-lactone in hepatocytes, no gene assigned. PMID 14693307, 11256847, 22108655, 11950779, 15801541.
- rosuvastatin-5S-lactone [cytosol] <=> rosuvastatin-5S-lactone [endoplasmic reticulum]. RSVLACitr, no gene assigned.
- 2 H2O + rosuvastatin-glucuronide => 2 glucuronate + 2 H+ + rosuvastatin in the endoplasmic reticulum. beta-glucuronidase of rosuvastatin-glucuronide in hepatocytes, no gene assigned. PMID 14693307, 11256847, 22108655, 11950779, 15801541.
- pravastatin => 3-alpha-iso-pravastatin in the cytosol. isomerization of pravastatin to 3-alpha-iso-pravastatin in hepatocytes, no gene assigned. PMID 9929499, 1680649, 11192473, 9804052.
- ATP [cytosol] + H2O [cytosol] + 3-alpha-iso-pravastatin [cytosol] => ADP [cytosol] + H+ [cytosol] + Pi [cytosol] + 3-alpha-iso-pravastatin [extracellular]. efflux of 3-alpha-iso-pravastatin into bile, encoded by ABCC2 or ABCB11 or ABCG2. PMID 16714062, 17177112.
- 3-alpha-iso-pravastatin [cytosol] <=> 3-alpha-iso-pravastatin [extracellular]. 3-alpha-iso-pravastatin exit into portal blood, no gene assigned. PMID 11192473.
- 3-alpha-iso-pravastatin [endoplasmic reticulum] <=> 3-alpha-iso-pravastatin [cytosol]. 3ISPVSitr, no gene assigned.
- pravastatin => 6-epipravastatin in the cytosol. isomerization of pravastatin to 6-epi-pravastatin in hepatocytes, no gene assigned. PMID 9929499, 1680649, 11192473, 9804052.
- ATP [cytosol] + H2O [cytosol] + 6-epipravastatin [cytosol] => ADP [cytosol] + H+ [cytosol] + Pi [cytosol] + 6-epipravastatin [extracellular]. efflux of 6-epipravastatin into bile, encoded by ABCC2 or ABCB11 or ABCG2. PMID 16714062, 17177112.
- 6-epipravastatin [cytosol] <=> 6-epipravastatin [extracellular]. 6-epi-pravastatin exit into portal blood, no gene assigned. PMID 11192473.
- ATP [cytosol] + H2O [cytosol] + pravastatin [cytosol] => ADP [cytosol] + H+ [cytosol] + Pi [cytosol] + pravastatin [extracellular]. pravastatin efflux into lumen for excretion into feces, encoded by ABCC2 or ABCG2. PMID 17177112.
- H+ [extracellular] + pravastatin [extracellular] <=> H+ [cytosol] + pravastatin [cytosol]. uptake of pravastatin by enterocytes via proton coupled mechanism, no gene assigned. PMID 11192473, 1680649, 11192473.
- pravastatin [cytosol] <=> pravastatin [extracellular]. pravastatin exit into portal blood, no gene assigned. PMID 11192473.
- pravastatin [cytosol] <=> pravastatin [endoplasmic reticulum]. PVSitr, no gene assigned.
- H+ + 2 NADPH + 2 O2 + pravastatin => 2 H2O + 2 NADP+ + 3'-alpha,5'beta-dihydroxy-pravastatin / 3'-alpha5'beta6'beta-trihydroxy pravastatin in the endoplasmic reticulum. conversion of pravastatin to 3-alpha-5-beta-dihydroxy pravastatin in entercoytes (EC 1.14.13.-), encoded by CYP3A4. PMID 9929499, 1680649, 9804052, 11192473.
- 3'-alpha,5'beta-dihydroxy-pravastatin / 3'-alpha5'beta6'beta-trihydroxy pravastatin [endoplasmic reticulum] <=> 3'-alpha,5'beta-dihydroxy-pravastatin / 3'-alpha5'beta6'beta-trihydroxy pravastatin [cytosol]. 35DHPVSitr, no gene assigned.
- 3'-alpha,5'beta-dihydroxy-pravastatin / 3'-alpha5'beta6'beta-trihydroxy pravastatin [cytosol] <=> 3'-alpha,5'beta-dihydroxy-pravastatin / 3'-alpha5'beta6'beta-trihydroxy pravastatin [extracellular]. 3-alpha-5-beta-dihydroxy pravastatin exit into portal blood, no gene assigned. PMID 11192473.
- H+ + NADPH + O2 + pravastatin => H2O + NADP+ + 3'-S-hydroxy-pravastatin in the endoplasmic reticulum. oxidation of pravastatin to 3-hydroxy pravastatin in hepatocytes (EC 1.14.13.-, 1.14.13.30), encoded by CYP3A4 or CYP4F2 or CYP4F3. PMID 9929499, 1680649, 9804052, 11192473.
- 3'-S-hydroxy-pravastatin [endoplasmic reticulum] <=> 3'-S-hydroxy-pravastatin [cytosol]. 3HPVSitr, no gene assigned.
- ATP [cytosol] + H2O [cytosol] + 3'-S-hydroxy-pravastatin [cytosol] => ADP [cytosol] + H+ [cytosol] + Pi [cytosol] + 3'-S-hydroxy-pravastatin [extracellular]. efflux of 3-S-hydroxy-pravastatin into bile, encoded by ABCC2 or ABCB11 or ABCG2. PMID 16714062, 17177112.
- 3'-S-hydroxy-pravastatin [cytosol] <=> 3'-S-hydroxy-pravastatin [extracellular]. 3-hydroxy pravastatin exit into portal blood, no gene assigned. PMID 11192473.
- ATP + CoA + 3'-S-hydroxy-pravastatin => AMP + PPi + 3'-S-hydroxy-pravastatin-CoA in the cytosol. 3HPVSCOAhc, no gene assigned.
- 3'-S-hydroxy-pravastatin-CoA [mitochondria] <=> 3'-S-hydroxy-pravastatin-CoA [cytosol]. 3HPVSCOAitm, no gene assigned.
- 3'-S-hydroxy-pravastatin-CoA [cytosol] <=> 3'-S-hydroxy-pravastatin-CoA [peroxisome]. 3HPVSCOAitx, no gene assigned.
- 2 CoA + FAD + 2 H2O + 2 NAD+ + O2 + 3'-S-hydroxy-pravastatin-CoA => 2 acetyl-CoA + 2 FADH2 + 2 H+ + 2 H2O2 + 2 NADH + 3'-S-hydroxy-pravastatin-tetranor-CoA in the peroxisome. beta oxidation of 3-S-hydroxy-pravastatin-CoA to tetranor-CoA in hepatocytes, peroxisomes (EC 1.3.3.6, 4.2.1.17, 1.1.1.35, 2.3.1.16), encoded by ACAA1 or EHHADH or HSD17B4 or ACOX1. PMID 1680649.
- 6 H+ + NADPH + 5 SAH + pravastatin => 2 H2O + NADP+ + 5 SAM + desacyl dehydro-pravastatin in the endoplasmic reticulum. oxidation of pravastatin to desacyl pravastatin in hepatocytes (EC 1.14.13.-), encoded by CYP3A4. PMID 9929499, 1680649, 9804052, 11192474.
- desacyl dehydro-pravastatin [endoplasmic reticulum] <=> desacyl dehydro-pravastatin [cytosol]. DSPVSitr, no gene assigned.
- ATP [cytosol] + H2O [cytosol] + desacyl dehydro-pravastatin [cytosol] => ADP [cytosol] + H+ [cytosol] + Pi [cytosol] + desacyl dehydro-pravastatin [extracellular]. efflux of desacyl dehydro-pravastatin into bile, encoded by ABCC2 or ABCB11 or ABCG2. PMID 16714062, 17177112.
- desacyl dehydro-pravastatin [cytosol] <=> desacyl dehydro-pravastatin [extracellular]. exit of desacyl dehydro-pravastatin into hepatic vein, no gene assigned. PMID 1680649, 11192473, 9804052, 16714062, 18563955.
- UDP-glucuronate + pravastatin => H+ + UDP + pravastatin glucuronide in the endoplasmic reticulum. glucuronidation of pravastatin in hepatocytes, no gene assigned. PMID 1680649, 11950779.
- pravastatin glucuronide [endoplasmic reticulum] <=> pravastatin glucuronide [cytosol]. PVSGLUCitr, no gene assigned.
- ATP [cytosol] + H2O [cytosol] + pravastatin glucuronide [cytosol] => ADP [cytosol] + H+ [cytosol] + Pi [cytosol] + pravastatin glucuronide [extracellular]. efflux of pravastatin glucuronide into bile, encoded by ABCC2 or ABCB11 or ABCG2. PMID 16714062, 17177112.
- pravastatin glucuronide [cytosol] <=> pravastatin glucuronide [extracellular]. exit of pravastatin glucuronide into hepatic vein, no gene assigned. PMID 1680649, 11192473, 9804052, 16714062, 18563955.
- 2 H+ + 2 NADPH + 2 O2 + pravastatin => H2O2 + 2 NADP+ + triol metabolite of pravastatin in the endoplasmic reticulum. formation of triol metabolite of pravastatin in hepatocytes (EC 1.14.13.-), encoded by CYP3A4. PMID 9929499, 1680649, 9804052, 11192474.
- H+ + NADPH + O2 + triol metabolite of pravastatin => 2 H2O + NADP+ + 3-keto-5,6,-dihydroxy-pravastatin in the endoplasmic reticulum. oxidation of triol metabolite to 3-keto-5,6,-dihydroxy-pravastatin in hepatocytes (EC 1.14.13.-), encoded by CYP3A4. PMID 9929499, 1680649, 9804052, 11192474.
- 3-keto-5,6,-dihydroxy-pravastatin [endoplasmic reticulum] <=> 3-keto-5,6,-dihydroxy-pravastatin [cytosol]. 56DHPVSitr, no gene assigned.
- ATP [cytosol] + H2O [cytosol] + 3-keto-5,6,-dihydroxy-pravastatin [cytosol] => ADP [cytosol] + H+ [cytosol] + Pi [cytosol] + 3-keto-5,6,-dihydroxy-pravastatin [extracellular]. efflux of 3-keto-5,6,-dihydroxy-pravastatin into bile, encoded by ABCC2 or ABCB11 or ABCG2. PMID 16714062, 17177112.
- 3-keto-5,6,-dihydroxy-pravastatin [cytosol] <=> 3-keto-5,6,-dihydroxy-pravastatin [extracellular]. exit of 3-keto-5,6,-dihydroxy-pravastatin into hepatic vein, no gene assigned. PMID 1680649, 11192473, 9804052, 16714062, 18563955.
- triol metabolite of pravastatin [endoplasmic reticulum] <=> triol metabolite of pravastatin [cytosol]. TRIPVSitr, no gene assigned.
- ATP [cytosol] + H2O [cytosol] + triol metabolite of pravastatin [cytosol] => ADP [cytosol] + H+ [cytosol] + Pi [cytosol] + triol metabolite of pravastatin [extracellular]. efflux of triol metabolite of pravastatin into bile, encoded by ABCC2 or ABCB11 or ABCG2. PMID 16714062, 17177112.
- triol metabolite of pravastatin [cytosol] <=> triol metabolite of pravastatin [extracellular]. exit of triol metabolite of pravastatin into hepatic vein, no gene assigned. PMID 1680649, 11192473, 9804052, 16714062, 18563955.
- ATP [cytosol] + H2O [cytosol] + pitavastatin [cytosol] => ADP [cytosol] + H+ [cytosol] + Pi [cytosol] + pitavastatin [extracellular]. efflux of pitavastatin by BCRP from the enterocytes into lumen, encoded by ABCG2. https://link.springer.com/chapter/10.1007/978-1-4419-0840-7_2
- pitavastatin [cytosol] <=> pitavastatin [extracellular]. efflux of pitavastatin from enterocytes into portal blood, no gene assigned. PMID 17721009, 17657716, 17086094.
- pitavastatin [cytosol] <=> pitavastatin [endoplasmic reticulum]. PTVSTitr, no gene assigned.
- 2 UDP-glucuronate + pitavastatin => 2 UDP + pitavastatin-glucuronide in the endoplasmic reticulum. glucuronidation of pitavastatin in hepatocytes (EC 2.4.1.17), encoded by UGT1A6 or UGT2B7 or UGT1A1 or UGT1A3 or UGT1A4. PMID 12519692, 15801541, 11950779.
- pitavastatin-glucuronide => 2 glucuronate + pitavastatin-lactone in the endoplasmic reticulum. spontaneous conversion of glucuronide to lactone form of pitavastatin in hepatocytes, no gene assigned. PMID 12519692, 15801541, 11950779.
- 2 H2O + pitavastatin-lactone => 2 H+ + pitavastatin in the endoplasmic reticulum. hydrolysis of latone to free acid form of pitavastatin in hepatocytes (EC 3.1.1.2), encoded by PON3. PMID 12519692, 15801541, 11950779.
- H+ + NADPH + 2 O2 + pitavastatin => H2O2 + NADP+ + pitavastatin-M13 in the endoplasmic reticulum. oxidation of pitavastatin to pitavastatin-M13 in hepatocytes (EC 1.14.13.-, 1.14.14.1), encoded by CYP2C9 or CYP2C8. PMID 12519692, 10077432.
- pitavastatin-M13 [endoplasmic reticulum] <=> pitavastatin-M13 [cytosol]. PTVSTM13itr, no gene assigned.
- pitavastatin-M13 [cytosol] <=> pitavastatin-M13 [extracellular]. PTVSTM13te, no gene assigned.
- O2 + pitavastatin => 2 H2O + pitavastatin-M3 in the endoplasmic reticulum. oxidation of pitavastatin to pitavastatin-M3 in hepatocytes (EC 1.14.13.-), encoded by CYP3A4. PMID 12519692, 10077432.
- pitavastatin-M3 [cytosol] <=> pitavastatin-M3 [endoplasmic reticulum]. PTVSTM3itr, no gene assigned.
- pitavastatin-lactone [endoplasmic reticulum] <=> pitavastatin-lactone [cytosol]. PTVSTLACitr, no gene assigned.
- pitavastatin-lactone [cytosol] <=> pitavastatin-lactone [extracellular]. exit of pravastatin-lactone into hepatic vein, no gene assigned. PMID 12519692, 22356292.
- ATP [cytosol] + H2O [cytosol] + fluvastatin [cytosol] => ADP [cytosol] + H+ [cytosol] + Pi [cytosol] + fluvastatin [extracellular]. efflux of fluvastatin into bile for excretion into faeces, no gene assigned. PMID 16046661, 16026004, 11368292. ISBN:9780071769396
- fluvastatin [cytosol] <=> fluvastatin [extracellular]. efflux of fluvastatin from enterocytes into portal blood, no gene assigned. PMID 11368292.
- fluvastatin => threo-isomer of fluvastain in the cytosol. threo isomer formation of fluvastatin, no gene assigned. PMID 8104114.
- threo-isomer of fluvastain [cytosol] <=> threo-isomer of fluvastain [extracellular]. exit of threo-isomer of fluvastain into hepatic vein for excretion in urine, no gene assigned. PMID 8104114, 11368292.
- fluvastatin [cytosol] <=> fluvastatin [peroxisome]. FVSitx, no gene assigned.
- CoA + H2O + NAD+ + fluvastatin => acetyl-CoA + H+ + H2O2 + NADH + deoxy-fluvastatin-dinor in the peroxisome. formation of deoxy-fluvastatin-dinor (EC 1.3.3.6, 4.2.1.17, 1.1.1.35, 2.3.1.16), encoded by ACAA1 or EHHADH or HSD17B4 or ACOX1. PMID 9804052, 8104114.
- deoxy-fluvastatin-dinor [cytosol] <=> deoxy-fluvastatin-dinor [peroxisome]. DEOXFVSitx, no gene assigned.
- ATP + CoA + fluvastatin => AMP + PPi + fluvastatin-CoA form in the cytosol. FVSCOAhc, no gene assigned.
- fluvastatin-CoA form [cytosol] <=> fluvastatin-CoA form [peroxisome]. FVSCOAitx, no gene assigned.
- 4 CoA + 2 FAD + 2 H2O + 4 NAD+ + NADPH + fluvastatin-CoA form => 4 acetyl-CoA + 2 FADH2 + 3 H+ + 4 NADH + NADP+ + des-isoproylpropionic-acid-fluvastatin-CoA in the peroxisome. beta oxidation (4 cycles) & CYP oxidation of fluvastatin-CoA to des-isoproylpropionic-acid-fluvastatin-CoA in hepatocytes (EC 1.3.3.6, 4.2.1.17, 1.1.1.35, 2.3.1.16, 1.14.13.-), encoded by ACAA1 or EHHADH or HSD17B4 or CYP2C9 or ACOX1. PMID 9804052, 8104114.
- des-isoproylpropionic-acid-fluvastatin-CoA [peroxisome] <=> des-isoproylpropionic-acid-fluvastatin-CoA [cytosol]. PROFVSCOAitx, no gene assigned.
- H2O + 2 SAM + des-isoproylpropionic-acid-fluvastatin-CoA => CoA + 2 H+ + 2 SAH + des-isoproylpropionic-acid-fluvastatin in the cytosol. thioesterase/ hydrolase for release of des-isoproylpropionic-acid-fluvastatin in hepatocytes, no gene assigned. PMID 9804052, 8104114.
- des-isoproylpropionic-acid-fluvastatin [cytosol] <=> des-isoproylpropionic-acid-fluvastatin [extracellular]. exit of des-isoproylpropionic-acid-fluvastatin into hepatic vein, no gene assigned. PMID 8104114, 11368292.
- fluvastatin [cytosol] <=> fluvastatin [endoplasmic reticulum]. FVSitr, no gene assigned.
- H+ + NADPH + O2 + fluvastatin => H2O + NADP+ + 5-hydroxy-fluvastatin in the endoplasmic reticulum. oxidation of fluvastatin to 5-hydroxy-fluvastatin in hepatocytes (EC 1.14.13.-, 1.14.14.1), encoded by CYP2D6 or CYP2C9 or CYP2C8 or CYP3A4. PMID 10064574, 11368292, 8104114, 9804052.
- UDP-glucuronate + 5-hydroxy-fluvastatin => H+ + UDP + 5-hydroxy-fluvastatin-glucuronide in the endoplasmic reticulum. glucuronidation of 5-hydroxy-fluvastatin, no gene assigned. PMID 8104114.
- 5-hydroxy-fluvastatin-glucuronide [cytosol] <=> 5-hydroxy-fluvastatin-glucuronide [endoplasmic reticulum]. 5OHFVSGLUitr, no gene assigned.
- UDP-glucuronate + 5-hydroxy-fluvastatin => H+ + UDP + 6-hydroxy-fluvastatin-glucuronide in the endoplasmic reticulum. glucuronidation of 6-hydroxy-fluvastatin, no gene assigned. PMID 8104114.
- 6-hydroxy-fluvastatin-glucuronide [cytosol] <=> 6-hydroxy-fluvastatin-glucuronide [endoplasmic reticulum]. 6OHFVSGLUitr, no gene assigned.
- 5-hydroxy-fluvastatin [endoplasmic reticulum] <=> 5-hydroxy-fluvastatin [cytosol]. 5OHFVSitr, no gene assigned.
- ATP [cytosol] + H2O [cytosol] + 5-hydroxy-fluvastatin [cytosol] => ADP [cytosol] + H+ [cytosol] + Pi [cytosol] + 5-hydroxy-fluvastatin [extracellular]. efflux of 5-hydroxy-fluvastatin into bile for excretion into faeces, no gene assigned. PMID 16046661, 16026004, 11368292. ISBN:9780071769396
- H+ + NADPH + O2 + fluvastatin => H2O + NADP+ + 6-hydroxy-fluvastatin in the endoplasmic reticulum. oxidation of fluvastatin to 6-hydroxy-fluvastatin in hepatocytes (EC 1.14.13.-), encoded by CYP2C9. PMID 10064574, 11368292, 8104114, 9804052.
- 6-hydroxy-fluvastatin [cytosol] <=> 6-hydroxy-fluvastatin [endoplasmic reticulum]. 6OHFVSitr, no gene assigned.
- 4 H+ + NADPH + O2 + 3 SAH + fluvastatin => H2O2 + NADP+ + 3 SAM + N-desisopropyl-fluvastatin in the endoplasmic reticulum. oxidation of fluvastatin to N-desisopropyl-fluvastatin in hepatocytes (EC 1.14.13.-), encoded by CYP2C9. PMID 10064574, 11368292, 8104114, 9804052.
- N-desisopropyl-fluvastatin [cytosol] <=> N-desisopropyl-fluvastatin [endoplasmic reticulum]. DESFVSitr, no gene assigned.
- UDP-glucuronate + fluvastatin => H+ + UDP + fluvstatin-glucuronide in the endoplasmic reticulum. glucuronidation of fluvastatin, no gene assigned. PMID 15801541, 11950779, 8104114.
- fluvstatin-glucuronide => glucuronate + trans-lactone-fluvastatin in the endoplasmic reticulum. spontaneous conversion of glucuronide to trans-lactone-fluvastatin in hepatocytes, no gene assigned. PMID 15801541, 11950779, 8104114.
- H2O + trans-lactone-fluvastatin => fluvastatin in the endoplasmic reticulum. hydrolysis of lactone to fluvastatin in hepatocytes, no gene assigned. PMID 15801541, 11950779, 8104114.
- trans-lactone-fluvastatin [endoplasmic reticulum] <=> trans-lactone-fluvastatin [cytosol]. TLACFVSitr, no gene assigned.
- trans-lactone-fluvastatin [cytosol] <=> trans-lactone-fluvastatin [extracellular]. exit of trans-lactone-fluvastatin into hepatic vein for excretion in urine, no gene assigned. PMID 8104114, 11368292.
- ATP [cytosol] + H2O [cytosol] + cerivastatin [cytosol] => ADP [cytosol] + H+ [cytosol] + Pi [cytosol] + cerivastatin [extracellular]. efflux of cerivastatin by P-gp or BCRP from the enterocytes into lumen (EC 3.6.3.44), encoded by ABCB1 or ABCG2. PMID 20103563.
- ATP [cytosol] + H2O [cytosol] + cerivastatin [extracellular] => ADP [cytosol] + H+ [cytosol] + Pi [cytosol] + cerivastatin [cytosol]. cerivastatin uptake by hepatocytes by active transport, no gene assigned. PMID 10976657.
- cerivastatin [extracellular] <=> cerivastatin [cytosol]. cerivastatin uptake by enterocytes, no gene assigned. PMID 10976657.
- cerivastatin [cytosol] <=> cerivastatin [endoplasmic reticulum]. CRVSitr, no gene assigned.
- 2 H+ + NADPH + O2 + SAH + cerivastatin => H2O2 + NADP+ + SAM + cerivastatin-M1 in the endoplasmic reticulum. demethylation of cerivastatin to M1 in hepatocytes (EC 1.14.14.1, 1.14.13.-), encoded by CYP2C8 or CYP3A4. PMID 12433802, 9172950, 10976657, 20739906, 9804052, 11129127.
- H+ + NADPH + O2 + cerivastatin-M1 => H2O + NADP+ + cerivastatin-M24 in the endoplasmic reticulum. hydroxylation of cerivastatin-M1 to M24 in hepatocytes (EC 1.14.14.1, 1.14.13.-), encoded by CYP2C8 or CYP3A4. PMID 10976657, 12433802, 9172950, 10976657, 20739906, 9804052, 11129127.
- cerivastatin-M24 [endoplasmic reticulum] <=> cerivastatin-M24 [cytosol]. CRVSM24itr, no gene assigned.
- ATP [cytosol] + H2O [cytosol] + cerivastatin-M24 [cytosol] => ADP [cytosol] + H+ [cytosol] + Pi [cytosol] + cerivastatin-M24 [extracellular]. efflux of cerivastatin-M24 into bile, encoded by ABCG2. https://link.springer.com/chapter/10.1007/978-1-4419-0840-7_2
- cerivastatin-M24 [cytosol] <=> cerivastatin-M24 [extracellular]. exit of cerivastatin-M24 into hepatic vein, no gene assigned. PMID 10976657.
- UDP-glucuronate + cerivastatin-M1 => H+ + UDP + cerivastatin-M1-glucuronide in the endoplasmic reticulum. glucuronidation of cerivastatin-M1 (EC 2.4.1.17), encoded by UGT1A1 or UGT1A3. PMID 9172950, 11950779, 15801541.
- H2O + cerivastatin-M1-glucuronide => glucuronate + cerivastatin-M1 in the endoplasmic reticulum. beta-glucuronidase of cerivastatin-M1-glucuronide to M1 form (EC 3.2.1.31), encoded by GUSB. PMID 9172950, 11950779, 15801541.
- SAM + cerivastatin-M1-glucuronide => glucuronate + H+ + SAH + cerivastatin-M22 in the endoplasmic reticulum. spontaneous conversion of glucuronide to cerivastatin-M22 in hepatocytes, no gene assigned. PMID 9172950, 11950779, 15801541.
- cerivastatin-M22 [endoplasmic reticulum] <=> cerivastatin-M22 [cytosol]. CRVSM22itr, no gene assigned.
- H+ + H2O + SAH + cerivastatin-M22 => SAM + cerivastatin-M1 in the cytosol. de-lactonization of cerivastatin-M22 to cerivastatin-M1 in hepatocytes, no gene assigned. PMID 9172950, 11950779, 15801541.
- cerivastatin-M1 [cytosol] <=> cerivastatin-M1 [extracellular]. exit of cerivastatin-M1 into hepatic vein, no gene assigned. PMID 10976657.
- ATP [cytosol] + H2O [cytosol] + cerivastatin-M1 [cytosol] => ADP [cytosol] + H+ [cytosol] + Pi [cytosol] + cerivastatin-M1 [extracellular]. efflux of cerivastatin-M1 into bile, encoded by ABCG2. https://link.springer.com/chapter/10.1007/978-1-4419-0840-7_2
- H+ + NADPH + O2 + cerivastatin => H2O + NADP+ + cerivastatin-M23 in the endoplasmic reticulum. hydroxylation of cerivastatin to M23 in hepatocytes (EC 1.14.14.1), encoded by CYP2C8. PMID 12433802, 9172950, 10976657, 20739906, 9804052, 11129127.
- 2 H+ + NADPH + O2 + SAH + cerivastatin-M23 => H2O2 + NADP+ + SAM + cerivastatin-M24 in the endoplasmic reticulum. demethylation of cerivastatin-M23 to M24 in hepatocytes (EC 1.14.14.1, 1.14.13.-), encoded by CYP2C8 or CYP3A4. PMID 10976657, 12433802, 9172950, 10976657, 20739906, 9804052, 11129127.
- UDP-glucuronate + cerivastatin-M23 => H+ + UDP + cerivastatin-M23-glucuronide in the endoplasmic reticulum. glucuronidation of cerivastatin-M23 (EC 2.4.1.17), encoded by UGT1A1 or UGT1A3. PMID 9172950, 11950779, 15801541.
- H2O + cerivastatin-M23-glucuronide => glucuronate + cerivastatin-M23 in the endoplasmic reticulum. beta-glucuronidase of cerivastatin-M23-glucuronide to M23 form (EC 3.2.1.31), encoded by GUSB. PMID 9172950, 11950779, 15801541.
- SAM + cerivastatin-M23-glucuronide => glucuronate + H+ + SAH + cerivastatin-M31 in the endoplasmic reticulum. spontaneous conversion of glucuronide to cerivastatin-M31 in hepatocytes, no gene assigned. PMID 9172950, 11950779, 15801541.
- cerivastatin-M31 [cytosol] <=> cerivastatin-M31 [endoplasmic reticulum]. CRVSM31itr, no gene assigned.
- H2O + atorvastatin-lactone => H+ + atorvastatin-acid in the cytosol. conversion of lactone to acid form of atorvastatin in hepatocytes (EC 3.1.1.2), encoded by PON3. PMID 11038166, 14531725, 11950779.
- H+ [extracellular] + atorvastatin-acid [extracellular] <=> H+ [cytosol] + atorvastatin-acid [cytosol]. uptake of atorvastatin by enterocytes by MCT1, encoded by SLC16A1. PMID 10751037, 14695265, 9639576.
- atorvastatin-acid [extracellular] <=> atorvastatin-acid [cytosol]. passive diffusion of atorvastatin into enterocytes, no gene assigned. PMID 21710988, 14531725.
- ATP [cytosol] + H2O [cytosol] + atorvastatin-acid [cytosol] => ADP [cytosol] + H+ [cytosol] + Pi [cytosol] + atorvastatin-acid [extracellular]. efflux of atorvastatin acid by P-gp from the enterocytes into lumen (EC 3.6.3.44), encoded by ABCB1. PMID 10751037, 15616150.
- ATP + atorvastatin-acid => AMP + PPi + atorvastatin-lactone in the cytosol. lactonization of atorvastatin in hepatocytes, no gene assigned. PMID 11038166, 14531725, 11950779.
- atorvastatin-lactone [extracellular] <=> atorvastatin-lactone [cytosol]. passive diffusion of atorvastatin lactone into hepatocytes, no gene assigned. PMID 21710988, 14531725.
- ATP [cytosol] + H2O [cytosol] + atorvastatin-lactone [cytosol] => ADP [cytosol] + H+ [cytosol] + Pi [cytosol] + atorvastatin-lactone [extracellular]. efflux of atorvastatin lactone by P-gp from the enterocytes into lumen (EC 3.6.3.44), encoded by ABCB1. PMID 15616150.
- atorvastatin-lactone [cytosol] <=> atorvastatin-lactone [endoplasmic reticulum]. ATVLACitr, no gene assigned.
- H+ + NADPH + O2 + atorvastatin-lactone => H2O + NADP+ + 2-hydroxy-atorvastatin-lactone / ortho-hydroxy-atorvastatin lactone in the endoplasmic reticulum. oxidation of atorvastatin lactone to 2-hydroxy-atorvastatin-lactone in hepatocytes (EC 1.14.13.-, 1.14.14.1), encoded by CYP3A5 or CYP3A4. PMID 14531725, 9804052, 12036392, 15998357, 16388406, 18720283.
- UDP-glucuronate + 2-hydroxy-atorvastatin-lactone / ortho-hydroxy-atorvastatin lactone => H+ + UDP + 2-hydroxy-atorvastatin-lactone-glucuronide in the endoplasmic reticulum. glucuronidation of 2-hydroxy-atorvastatin-lactone in hepatocytes (EC 2.4.1.17), encoded by UGT1A3 or UGT1A4. PMID 17470524, 16258024.
- 2-hydroxy-atorvastatin-lactone-glucuronide [endoplasmic reticulum] <=> 2-hydroxy-atorvastatin-lactone-glucuronide [cytosol]. 2HATVLACGLUCitr, no gene assigned.
- ATP [cytosol] + H2O [cytosol] + 2-hydroxy-atorvastatin-lactone-glucuronide [cytosol] => ADP [cytosol] + H+ [cytosol] + Pi [cytosol] + 2-hydroxy-atorvastatin-lactone-glucuronide [extracellular]. efflux of 2-hydroxy-atorvastatin-lactone-glucuronide into bile, encoded by ABCC2 or ABCB1. PMID 17470524, 16258024.